AGORA2 Escherichia coli 96 0939: NAD metabolism
Organism: Escherichia coli 96 0939
20 reactions and 26 genes.

1. L-aspartate oxidase, EC 1.4.3.16
   L-aspartate + H2O + O2 → Hydrogen peroxide + Ammonium + Oxaloacetate  (cytosol)
   Genes: BE40_RS08915 or WP_001094279.1
   MetaNetX MNXR81763

2. L-aspartate oxidase, EC 1.4.3.16
   L-aspartate + Fumarate → H+ + Iminoaspartate + Succinate  (cytosol)

3. quinolinate synthase, EC 4.1.99.-
   Dihydroxyacetone phosphate + Iminoaspartate → 2 H2O + phosphate + quinolinate(2-)  (cytosol)
   Genes: 1005412.3.1009.peg
   MetaNetX MNXR84092

4. Nicotinate-Nucleotide Diphosphorylase (Carboxylating), EC 2.4.2.19
   2 H+ + 5-Phospho-alpha-D-ribose 1-diphosphate + quinolinate(2-) → CO2 + Nicotinate D-ribonucleotide + Diphosphate  (cytosol)
   Genes: 1005412.3.277.peg
   Rhea 12736; KEGG R03348; MetaNetX MNXR101980

5. Nicotinate-Nucleotide Adenylyltransferase, EC 2.7.7.1, 2.7.7.18
   ATP + H+ + Nicotinate D-ribonucleotide → Deamino-NAD+ + Diphosphate  (cytosol)
   Genes: 1005412.3.898.peg
   Rhea 22863; KEGG R03005; MetaNetX MNXR101978

6. NAD synthase (nh3), EC 6.3.1.5, 6.3.5.1
   ATP + Deamino-NAD+ + Ammonium → AMP + H+ + NAD+ + Diphosphate  (cytosol)
   Genes: 1005412.3.2308.peg
   Rhea 21191; KEGG R00189; MetaNetX MNXR101897

7. NAD Synthase (Glutamine-Hydrolysing), EC 6.3.5.1
   ATP + Deamino-NAD+ + L-glutamine + H2O → AMP + L-glutamate + H+ + NAD+ + Diphosphate  (cytosol)
   Genes: WP_000970087.1
   Rhea 24387; KEGG R00257; MetaNetX MNXR97678

8. Nicotinate-nucleotide dimethylbenzimidazole phosphoribosyltransferase, EC 2.4.2.21
   5,6-Dimethylbenzimidazole + Nicotinate D-ribonucleotide → N1-(5-Phospho-alpha-D-ribosyl)-5,6-dimethylbenzimidazole + H+ + Nicotinate  (cytosol)
   Genes: BE40_RS12710 or WP_001193830.1
   MetaNetX MNXR3837

9. NAPRTase, EC 2.4.2.11
   H+ + Nicotinate + 5-Phospho-alpha-D-ribose 1-diphosphate → Nicotinate D-ribonucleotide + Diphosphate  (cytosol)
   Genes: BE40_RS11495 or WP_001301736.1
   MetaNetX MNXR101910

10. Nicotinate D-Ribonucleotide Phosphohydrolase, EC 3.1.3.-, 3.1.3.5
   H2O + Nicotinate D-ribonucleotide → Nicotinate D-ribonucleoside + phosphate  (cytosol)
   Genes: BE40_RS21700
   Rhea 30938; KEGG R03346; MetaNetX MNXR102027

11. nucleotide phosphatase, EC 2.4.2.1
   H+ + Nicotinate + alpha-D-Ribose 1-phosphate ⇌ Nicotinate D-ribonucleoside + phosphate  (cytosol)
   Genes: BE40_RS24410 or WP_000224877.1
   MetaNetX MNXR3856

12. L-aspartate oxidase, EC 1.4.3.16
   L-aspartate + O2 → Hydrogen peroxide + H+ + Iminoaspartate  (cytosol)
   Genes: 1005412.3.3450.peg
   MetaNetX MNXR81767

13. NAD Kinase, EC 2.7.1.23
   ATP + NAD+ → ADP + H+ + NADP+  (cytosol)
   Genes: BE40_RS08745
   Rhea 18632; KEGG R00104; MetaNetX MNXR101882

14. NAD kinase (dTTP), EC 2.7.1.23
   dTTP + NAD+ → dTDP + H+ + NADP+  (cytosol)
   Genes: BE40_RS08745
   MetaNetX MNXR94325

15. NADP phosphatase, EC 3.1.3.-, 3.1.3.1, 3.1.3.2
   H2O + NADP+ → NAD+ + phosphate  (cytosol)
   Genes: WP_001302045.1

16. nicotinamide-nucleotide adenylyltransferase, EC 2.7.7.1, 2.7.7.18
   ATP + H+ + NMN → NAD+ + Diphosphate  (cytosol)
   Genes: BE40_RS24385 or BE40_RS20980
   Rhea 21363; KEGG R00137; MetaNetX MNXR95841

17. NMN phosphatase, EC 3.1.3.2
   ADP + H+ + NMN → ATP + N-Ribosylnicotinamide  (cytosol)
   Genes: BE40_RS24385 or BE40_RS24220
   MetaNetX MNXR4644

18. Purine-Nucleoside Phosphorylase, EC 2.4.2.-, 2.4.2.1
   phosphate + N-Ribosylnicotinamide ⇌ H+ + Nicotinamide + alpha-D-Ribose 1-phosphate  (cytosol)
   Genes: BE40_RS24410 or WP_000224877.1
   KEGG R02294; MetaNetX MNXR103048

19. nicotinamidase, EC 3.5.1.19
   H2O + Nicotinamide → Nicotinate + Ammonium  (cytosol)
   Genes: BE40_RS14010
   MetaNetX MNXR83458

20. NAD(P) transhydrogenase (B-specific), EC 1.6.1.1
   NAD+ + NADPH ⇌ NADH + NADP+  (cytosol)
   Genes: (WP_001120810.1 or BE40_RS02050) or BE40_RS14825 or (BE40_RS14830 or WP_000014036.1)
   MetaNetX MNXR3771

Genes: BE40_RS08915, WP_001094279.1, 1005412.3.3450.peg, BE40_RS08745, WP_001302045.1, 1005412.3.2308.peg, WP_000970087.1, BE40_RS11495, WP_001301736.1, BE40_RS24385, BE40_RS20980, BE40_RS24220, BE40_RS14010, 1005412.3.898.peg, BE40_RS12710, WP_001193830.1, 1005412.3.277.peg, BE40_RS24410, WP_000224877.1, BE40_RS21700, 1005412.3.1009.peg, WP_001120810.1, BE40_RS02050, BE40_RS14825, BE40_RS14830, WP_000014036.1